Path2Models BMID000000141108: Aminobenzoate degradation
Organism: Aspergillus oryzae (strain ATCC 42149 / RIB 40)
2 reactions and 2 genes.
The model assigns no subsystems; reactions are grouped by the KEGG pathway of their KEGG reaction, so a group may be only a fragment of its pathway. Arrows are two-way because the pipeline did not curate directions.

1. (S)-3-Hydroxybutanoyl-CoA hydro-lyase, EC 4.2.1.-, 4.2.1.116, 4.2.1.17, 4.2.1.55
   H2O + crotonoyl-CoA(4-) <-> (S)-3-hydroxybutanoyl-CoA(4-)  (intracellular)
   Genes: AOR_1_912054
   KEGG R03026

2. benzoate,NADPH:oxygen oxidoreductase (4-hydroxylating), EC 1.14.13.12
   H(+) + benzoate + dioxygen + NADPH <-> 4-hydroxybenzoate + H2O + NADP(+)  (intracellular)
   Genes: AOR_1_532194
   KEGG R01295

Genes: AOR_1_912054, AOR_1_532194